Geraniol degradation in Ligilactobacillus salivarius
Subsystem of Lactobacillus salivarius strain ZLS006 (Tjmoutinho/Lactobacillus), a genome-scale metabolic model of Ligilactobacillus salivarius. It holds 5 reactions and 3 genes.
The model file names no subsystems; reactions are grouped by the subsystem or pathway that their identifiers have in BiGG, VMH, KEGG or MetaCyc, so a group may be only a fragment of its pathway.

reaction | equation | compartment | EC | gene rule | PMID
rxn07875_c: rxn07875 | H2O + NAD + Geranial <-> NADH + 2 H+ + Geranic acid | cytosol | 1.2.1.-, 1.2.1.86 | 1624__SBML_DOTOSBML_DOT__peg_._1523 | -
rxn07879_c: 3-hydroxy-3-(4-methylpent-3-en-1-yl)glutaryl-CoA acetate-lyase (7-methyl-3-oxooct-6-enoyl-CoA-forming) | 3-Hydroxy-3-(4-methylpent-3-en-1-yl)glutaryl-CoA <-> Acetate + 7-Methyl-3-oxo-6-octenoyl-CoA | cytosol | 4.1.3.26, 4.1.3.4 | 1624__SBML_DOTOSBML_DOT__peg_._1975 | -
rxn07876_c: rxn07876 | H2O + NAD + (R)-(+)-Citronellal <-> NADH + 2 H+ + Citronellate | cytosol | 1.2.1.- | 1624__SBML_DOTOSBML_DOT__peg_._1523 | -
rxn07885_c: rxn07885 | H2O + NAD + (S)-(-)-Citronellal <-> NADH + 2 H+ + Citronellate | cytosol | 1.2.1.- | 1624__SBML_DOTOSBML_DOT__peg_._1523 | -
rxn07883_c: 3-hydroxy-5-methylhex-4-enoyl-CoA:NAD+ oxidoreductase | NAD + 3-Hydroxy-5-methylhex-4-enoyl-CoA <-> NADH + H+ + 5-Methyl-3-oxo-4-hexenoyl-CoA | cytosol | 1.1.1.35 | 1624__SBML_DOTOSBML_DOT__peg_._1637 | -